Glyoxylate and dicarboxylate metabolism in Oscillibacter nov ERR1022355
Subsystem of AGORA2 Oscillibacter nov ERR1022355, a genome-scale metabolic model of Oscillibacter nov ERR1022355, version 2.01. It holds 4 reactions and 7 genes.
Reactions are grouped by the subsystem they have in other AGORA2 strains.

- 3-hydroxypyruvate <-> 2-Hydroxy-3-oxopropanoate in the cytoplasm. hydroxypyruvate isomerase (EC 5.3.1.22), encoded by ERR1022355.contigs.RAST.CDS.158 or ERR1022355.contigs.RAST.CDS.3244.
- 2-Hydroxy-3-oxopropanoate + H+ + NADH -> D-glycerate + NAD+ in the cytoplasm. tartronate semialdehyde reductase irreversible, encoded by ERR1022355.contigs.RAST.CDS.83 or ERR1022355.contigs.RAST.CDS.96.
- 2-Hydroxy-3-oxopropanoate + H+ + NADPH <-> D-glycerate + NADP+ in the cytoplasm. tartronate semialdehyde reductase, NADP (EC 1.1.1.60), encoded by ERR1022355.contigs.RAST.CDS.83 or ERR1022355.contigs.RAST.CDS.96.
- 2-phosphonatoglycolate(3-) + H2O -> glycolate + phosphate in the cytoplasm. Phosphoglycolate Phosphatase (EC 3.1.3.18), encoded by ERR1022355.contigs.RAST.CDS.2427 or ERR1022355.contigs.RAST.CDS.1354 or ERR1022355.contigs.RAST.CDS.2312.